Heme degradation in Homo sapiens
Subsystem of Puniya2021 - Naive CD4+ T cell metabolic model (tkn-tub/bioelectrodynamics), a genome-scale metabolic model of Homo sapiens. It holds 3 reactions and 4 genes.

- 5 Proton + 3 Nicotinamide Adenine Dinucleotide Phosphate - Reduced + 3 Oxygen + Protoheme → Biliverdin + Carbon Monoxide + Iron (Fe2+) + 3 Water + 3 Nicotinamide Adenine Dinucleotide Phosphate in the cytoplasm. Heme Oxygenase 1 (EC 1.14.99.3), encoded by HMOX1 or HMOX2. PMID 16356137. TDV (4/28/2004) There are conflicting data on how many moles of NADPH consumed per mole of Biliverdine (Tenhunen 1969, Ryter, 2000). Heme oxygenase is a well known enzyme
- Biliverdin + Proton + Nicotinamide Adenine Dinucleotide Phosphate - Reduced → Bilirubin + Nicotinamide Adenine Dinucleotide Phosphate in the cytoplasm. NAD (P)H Biliverdin Reductase (EC 1.3.1.24), encoded by BLVRB or BLVRA.
- Bilirubin + Uridine-5'-Diphosphate-Glucuronate ⇌ Mono(Glucosyluronic Acid)Bilirubin + Uridine Diphosphate in the cytoplasm. UDP-Glucuronosyltransferase 1-10 Precursor, Cytosol, no gene assigned. taken from RBC model